MetaCyc:L-tyrosine degradation I in an organism or community that the file does not name
Subsystem of Model Exported from COBRA Toolbox (emilpaulitz/PCM), a genome-scale metabolic model of an organism or community that the file does not name. It holds 3 reactions and 24 genes.

reaction | equation | compartment | EC | gene rule | PMID
L-tyrosine:2-oxoglutarate aminotransferase | alpha-Ketoglutarate, 2-Oxoglutarate + H+, proton + L-Tyrosine <-> Glutamate + 3-(4-Hydroxyphenyl)pyruvate | chloroplast | 2.6.1.1, 2.6.1.9 | CFC21_002805 or CFC21_007526 or CFC21_012451 or CFC21_051957 or CFC21_057865 or CFC21_085027 or CFC21_089805 or CFC21_099260 or lcl_CM022217.1_prot_KAF7023903.1_3991 or lcl_CM022217.1_prot_KAF7023907.1_3995 or lcl_CM022226.1_prot_KAF7081047.1_4488 or lcl_CM022226.1_prot_KAF7081048.1_4489 or lcl_CM022227.1_prot_KAF7086521.1_4946 or lcl_CM022229.1_prot_KAF7097443.1_5160 | -
4-hydroxyphenylpyruvate:oxygen oxidoreductase (hydroxylating,decarboxylating); 1.13.11.27 | O2, oxygen + 3-(4-Hydroxyphenyl)pyruvate -> CO2, carbon dioxide + Homogentisate | chloroplast | 1.13.11.27 | AT1G06570 | -
4-fumarylacetoacetate fumarylhydrolase | 2 H+, proton + Fumarate + Acetoacetate -> H2O, water + 4-Fumarylacetoacetate | chloroplast | 3.7.1.2 | GRMZM2G177937_T02.CDS or GRMZM2G177937_T01.CDS or GRMZM2G177937_T03.CDS or GRMZM2G088305_T01.CDS or GRMZM2G029566_T02.CDS or GRMZM2G093359_T02.CDS or GRMZM2G029566_T01.CDS or GRMZM2G093359_T01.CDS or GRMZM2G029566_T03.CDS | -